AGORA2 Streptococcus pneumoniae 6963 05: Exchange/demand reaction
Organism: Streptococcus pneumoniae 6963 05
156 reactions and 109 genes.

reaction | equation | compartment | EC | gene rule | PMID
Demand for ATP, Cytosolic | ATP + H2O → ADP + H+ + phosphate | cytosol | - | - | -
DNA replication | → DNA replication | cytosol | - | unknown gene and SPAR124_RS10100 and SPAR124_RS08925 and SPAR124_RS08155 and SPAR124_RS08725 and SPAR124_RS07520 and SPAR124_RS06915 and SPAR124_RS07170 and SPAR124_RS08365 and SPAR124_RS08230 and SPAR124_RS08850 and SPAR124_RS10900 and unknown gene and SPAR124_RS11725 and SPAR124_RS06670 and SPAR124_RS11030 and SPAR124_RS08345 and SPAR124_RS11730 and SPAR124_RS07320 and SPAR124_RS07095 and SPAR124_RS13825 and SPAR124_RS07105 and SPAR124_RS13830 | -
Protein biosynthesis | → Protein biosynthesis | cytosol | - | SPAR124_RS09240 and SPAR124_RS04245 and SPAR124_RS06720 and SPAR124_RS13170 and SPAR124_RS05860 and SPAR124_RS11025 and SPAR124_RS05215 and SPAR124_RS10105 and SPAR124_RS04505 and SPAR124_RS04270 and SPAR124_RS05220 and SPAR124_RS04510 and SPAR124_RS04320 and SPAR124_RS04195 and SPAR124_RS04205 and SPAR124_RS04315 and SPAR124_RS04230 and SPAR124_RS06085 and SPAR124_RS09790 and SPAR124_RS05905 and SPAR124_RS04260 and SPAR124_RS10110 and SPAR124_RS05810 and SPAR124_RS09515 and (SPAR124_RS13275 or SPAR124_RS12560) and SPAR124_RS07645 and SPAR124_RS13100 and SPAR124_RS06435 and SPAR124_RS12950 and SPAR124_RS07640 and SPAR124_RS05850 and SPAR124_RS13675 and SPAR124_RS04295 and SPAR124_RS03725 and SPAR124_RS12995 and SPAR124_RS06805 and SPAR124_RS04435 and SPAR124_RS09380 and SPAR124_RS07025 and SPAR124_RS04285 and SPAR124_RS13745 and SPAR124_RS09070 and SPAR124_RS09100 and SPAR124_RS04220 and SPAR124_RS04215 and SPAR124_RS04635 and SPAR124_RS13270 and SPAR124_RS10465 and SPAR124_RS10625 and SPAR124_RS05105 and SPAR124_RS04275 and SPAR124_RS08320 and SPAR124_RS04280 and SPAR124_RS04235 and SPAR124_RS10490 and SPAR124_RS13875 and SPAR124_RS04210 and SPAR124_RS04250 and SPAR124_RS10095 and SPAR124_RS04265 and SPAR124_RS05210 and SPAR124_RS12395 and SPAR124_RS04325 and SPAR124_RS09245 and SPAR124_RS04255 and SPAR124_RS05235 and SPAR124_RS04630 and SPAR124_RS08310 and SPAR124_RS13210 and SPAR124_RS13615 and SPAR124_RS04240 and unknown gene and SPAR124_RS09785 and SPAR124_RS04290 and SPAR124_RS04225 and SPAR124_RS04335 and SPAR124_RS04200 | -
RNA transcription | → RNA transcription | cytosol | - | SPAR124_RS08765 and SPAR124_RS08855 and unknown gene and SPAR124_RS06740 and SPAR124_RS10195 and SPAR124_RS12710 and SPAR124_RS12240 and SPAR124_RS08760 and SPAR124_RS12235 and SPAR124_RS05735 and unknown gene and SPAR124_RS04330 and SPAR124_RS08160 | -
Boundary reactions, cytosol, leaves the system: 4-Hydroxy-benzyl alcohol; 5-deoxyribose; 5-Methylthio-D-ribose; Hydroquinone; Sodium; Ubiquinol-8; teichuronic acid (GlcA + GalNac, 45 repeating unit).
Boundary reactions, cytosol, both ways: 4,5-dihydroxy-2,3-pentanedione; Produced biomass; Peptidoglycan polymer (n-1 subunits).
Boundary reactions, extracellular space, both ways: meso-2,6-Diaminoheptanedioate; 4-Aminobenzoate; 4-Amino-5-hydroxymethyl-2-methylpyrimidine; 7-Aminoclonazepam; Tyr-194 of apo-glycogenin protein (primer for glycogen synthesis); Acetate; Acetaldehyde; N-acetyl-D-glucosamine; N-acetylneuraminate; Adenine; Adenosylcobalamin; L-alanine; L-alanyl-L-aspartate; L-alanyl-L-glutamine; L-alanyl-L-glutamate; L-alanylglycine; L-alanyl-L-histidine; L-alanyl-L-leucine; L-alanyl-L-threonine; 7-Amino Nitrozepam; L-arabinose; Arbutin; L-arginine; L-asparagine; L-aspartate; Biotin; calcium(2+); Cadmium; cellobiose; L-cysteinylglycine; Chloramphenicol; Chloride; Carbon dioxide; Co2+; Cu2+; L-cysteine; Clonazepam; Gemcitabine; 2,2-Difluorodeoxyuridine; Ethanol; formaldehyde; Fe2+; Fe3+; Folate; Formate; D-Fructose; D-Galactose; galactitol; D-Glucosamine; glycolaldehyde; D-glucose; D-glucuronate; L-glutamine; L-glutamate; Glycine; Glycyl-L-asparagine; Glycyl-L-aspartate; glycine betaine; Glycerol; Gly-Cys; Glycyl-L-glutamine; Glycyl-L-glutamate; glycogen, structure 2 (glycogenin-1,6-{7[1,4-Glc], 4[1,4-Glc]}); glycogen, structure 4 (glycogenin-1,6-{2[1,4-Glc], [1,4-Glc]}); glycogen, structure 5 (glycogenin-2[1,4-Glc]); Glycylleucine; Glycyl-L-methionine; Glycylphenylalanine; Glycylproline; Glycyl-L-tyrosine; proton; Water; hyaluronan; hyaluronan degradation product 1; hyaluronan biosynthesis, precursor 1; Hg2+; L-histidine; L-isoleucine; Chicory inulin; potassium; Kestose (2 fru, 1 glc inulin-type fructo-oligosaccharide); Kestopentaose (4 fru, 1 glc inulin-type fructo-oligosaccharide); Kestotetraose (3 fru, 1 glc inulin-type fructo-oligosaccharide); L-lactate; Lactulose; Lactose; L-leucine; L-lysine; Maltose; Maltohexaose; maltotriose; D-Mannose; mannotriose (beta-1,4); D-Methionine; L-methionine; L-methionyl-L-alanine; L-methionine-R-sulfoxide; L-Methionine Sulfoxide; magnesium; Mn2+; D-Mannitol; Menaquinone 7; Sodium; Nicotinate; Nicotinamide; Nitrosochloramphenicol; Ammonium; NMN; Nitrate; Nitrazepam, Benzalin, Neozepam; O2; Ornithine; Lead; L-phenylalanine; Protoheme; hydrogenphosphate; (R)-Pantothenate; L-proline; Putrescine; Pyridoxine; Raffinose; Riboflavin; Salicin; D-glucitol; sulfate; Spermidine; Stachyose; Succinate; Sucrose; Thiamin; L-threonine; trimethylamine; Trimethylamine N-oxide; Trehalose; L-tryptophan; L-tyrosine; uracil; Urea; L-valine; Xanthine; aldehydo-D-xylose; Zinc.

Genes: SPAR124_RS10100, SPAR124_RS08925, SPAR124_RS08155, SPAR124_RS08725, SPAR124_RS07520, SPAR124_RS06915, SPAR124_RS07170, SPAR124_RS08365, SPAR124_RS08230, SPAR124_RS08850, SPAR124_RS10900, SPAR124_RS11725, SPAR124_RS06670, SPAR124_RS11030, SPAR124_RS08345, SPAR124_RS11730, SPAR124_RS07320, SPAR124_RS07095, SPAR124_RS13825, SPAR124_RS07105, SPAR124_RS13830, SPAR124_RS09240, SPAR124_RS04245, SPAR124_RS06720, SPAR124_RS13170, SPAR124_RS05860, SPAR124_RS11025, SPAR124_RS05215, SPAR124_RS10105, SPAR124_RS04505, SPAR124_RS04270, SPAR124_RS05220, SPAR124_RS04510, SPAR124_RS04320, SPAR124_RS04195, SPAR124_RS04205, SPAR124_RS04315, SPAR124_RS04230, SPAR124_RS06085, SPAR124_RS09790, SPAR124_RS05905, SPAR124_RS04260, SPAR124_RS10110, SPAR124_RS05810, SPAR124_RS09515, SPAR124_RS13275, SPAR124_RS12560, SPAR124_RS07645, SPAR124_RS13100, SPAR124_RS06435, SPAR124_RS12950, SPAR124_RS07640, SPAR124_RS05850, SPAR124_RS13675, SPAR124_RS04295, SPAR124_RS03725, SPAR124_RS12995, SPAR124_RS06805, SPAR124_RS04435, SPAR124_RS09380, SPAR124_RS07025, SPAR124_RS04285, SPAR124_RS13745, SPAR124_RS09070, SPAR124_RS09100, SPAR124_RS04220, SPAR124_RS04215, SPAR124_RS04635, SPAR124_RS13270, SPAR124_RS10465, SPAR124_RS10625, SPAR124_RS05105, SPAR124_RS04275, SPAR124_RS08320, SPAR124_RS04280, SPAR124_RS04235, SPAR124_RS10490, SPAR124_RS13875, SPAR124_RS04210, SPAR124_RS04250, SPAR124_RS10095, SPAR124_RS04265, SPAR124_RS05210, SPAR124_RS12395, SPAR124_RS04325, SPAR124_RS09245, SPAR124_RS04255, SPAR124_RS05235, SPAR124_RS04630, SPAR124_RS08310, SPAR124_RS13210, SPAR124_RS13615, SPAR124_RS04240, SPAR124_RS09785, SPAR124_RS04290, SPAR124_RS04225, SPAR124_RS04335, SPAR124_RS04200, SPAR124_RS08765, SPAR124_RS08855, SPAR124_RS06740, SPAR124_RS10195, SPAR124_RS12710, SPAR124_RS12240, SPAR124_RS08760, SPAR124_RS12235, SPAR124_RS05735, SPAR124_RS04330, SPAR124_RS08160